# Nucleotide metabolism - Marinicellulosiphila megalodicopiae
KEGG pathway mmeg01232
Organism: Marinicellulosiphila megalodicopiae (Prokaryotes > Bacteria > other Gammaproteobacteria > Marinicellulosiphila)
The steps and any description are KEGG's general ones. This genome's genes are matched to them by orthology.
Only part of this genome's gene assignments is listed here.
Class: Pathway map

[Pyrimidine ribonucleotide biosynthesis, UMP => UDP/UTP,CDP/CTP (module M00052, complete in this genome)]
(1) UMP <=> UDP. ATP + UMP <=> ADP + UDP (R00158, EC 2.7.4.22). Catalysed by uridylate kinase: TYM08_P3376.
(2) UDP <=> UTP. ATP + UDP <=> ADP + UTP (R00156, EC 2.7.4.6). Catalysed by nucleoside-diphosphate kinase: TYM08_P2276.
(3) UTP => CTP. ATP + UTP + Ammonia <=> ADP + Orthophosphate + CTP (R00571, EC 6.3.4.2). Catalysed by CTP synthase: TYM08_P3556. Alternatively: ATP + UTP + L-Glutamine + H2O <=> ADP + Orthophosphate + CTP + L-Glutamate (R00573, EC 6.3.4.2). Catalysed by CTP synthase: TYM08_P3556.
(4) CTP <=> CDP. ATP + CDP <=> ADP + CTP (R00570, EC 2.7.4.6). Catalysed by nucleoside-diphosphate kinase: TYM08_P2276.

[Guanine ribonucleotide biosynthesis, IMP => GDP,GTP (module M00050, partly present)]
(1) IMP => Xanthosine 5'-phosphate. IMP + NAD+ + H2O <=> Xanthosine 5'-phosphate + NADH + H+ (R01130, EC 1.1.1.205). Catalysed by IMP dehydrogenase: TYM08_P1485.
(2) Xanthosine 5'-phosphate => GMP. ATP + Xanthosine 5'-phosphate + Ammonia <=> AMP + Diphosphate + GMP (R01230, EC 6.3.5.2). Catalysed by GMP synthase (glutamine-hydrolysing): TYM08_P1486. Alternatively: ATP + Xanthosine 5'-phosphate + L-Glutamine + H2O <=> AMP + Diphosphate + GMP + L-Glutamate (R01231, EC 6.3.5.2). Catalysed by GMP synthase (glutamine-hydrolysing): TYM08_P1486.
(3) GMP <=> GDP. Reaction R00332.
(4) GDP <=> GTP. ATP + GDP <=> ADP + GTP (R00330, EC 2.7.4.6). Catalysed by nucleoside-diphosphate kinase: TYM08_P2276.

[Deoxyribonucleotide biosynthesis, ADP/GDP/CDP/UDP => dATP/dGTP/dCTP/dUTP (module M00053, partly present)]
(1) ADP => dADP. Reaction R02017.
(2) dADP <=> dATP. ATP + dADP <=> ADP + dATP (R01137, EC 2.7.4.6). Catalysed by nucleoside-diphosphate kinase: TYM08_P2276.
(3) New starting compound: GDP => dGDP. Reaction R02019.
(4) dGDP <=> dGTP. ATP + dGDP <=> ADP + dGTP (R01857, EC 2.7.4.6). Catalysed by nucleoside-diphosphate kinase: TYM08_P2276.
(5) New starting compound: CDP => dCDP. Reaction R02024.
(6) dCDP <=> dCTP. ATP + dCDP <=> ADP + dCTP (R02326, EC 2.7.4.6). Catalysed by nucleoside-diphosphate kinase: TYM08_P2276.
(7) New starting compound: UDP <=> dUDP. Reaction R02018.
(8) dUDP <=> dUTP. ATP + dUDP <=> ADP + dUTP (R02331, EC 2.7.4.6). Catalysed by nucleoside-diphosphate kinase: TYM08_P2276.

[Further reactions]
- dUMP => dTMP. dUMP + 5,10-Methylenetetrahydrofolate <=> Dihydrofolate + dTMP (R02101, EC 2.1.1.45). Catalysed by thymidylate synthase: TYM08_P3341.
- dTDP <=> dTTP. ATP + dTDP <=> ADP + dTTP (R02093, EC 2.7.4.6). Catalysed by nucleoside-diphosphate kinase: TYM08_P2276.
- ADP <=> ATP. ATP + NDP <=> ADP + Nucleoside triphosphate (R00331, EC 2.7.4.6). Catalysed by nucleoside-diphosphate kinase: TYM08_P2276.
- AMP => Adenine. AMP + H2O <=> Adenine + D-Ribose 5-phosphate (R00182, EC 3.2.2.4). Catalysed by pyrimidine/purine-5'-nucleotide nucleosidase: TYM08_P2525.
- CMP => Cytosine. CMP + H2O <=> Cytosine + D-Ribose 5-phosphate (R00510, EC 3.2.2.10). Catalysed by pyrimidine/purine-5'-nucleotide nucleosidase: TYM08_P2525.
- UMP => Uracil. UMP + H2O <=> Uracil + D-Ribose 5-phosphate (R12955, EC 3.2.2.10). Catalysed by pyrimidine/purine-5'-nucleotide nucleosidase: TYM08_P2525.
- dCMP => dUMP. dCMP + H2O <=> dUMP + Ammonia (R01663, EC 3.5.4.12). Catalysed by dCMP deaminase: TYM08_P0713.
- dTMP => Thymine. dTMP + H2O <=> Thymine + 2-Deoxy-D-ribose 1-phosphate (R12956, EC 3.2.2.10). Catalysed by pyrimidine/purine-5'-nucleotide nucleosidase: TYM08_P2525.
- dIDP <=> dITP. ATP + dIDP <=> ADP + dITP (R03530, EC 2.7.4.6). Catalysed by nucleoside-diphosphate kinase: TYM08_P2276.
- IDP <=> ITP. ATP + IDP <=> ADP + ITP (R00722, EC 2.7.4.6). Catalysed by nucleoside-diphosphate kinase: TYM08_P2276.

[Modules complete in this genome]
- Adenine ribonucleotide biosynthesis, IMP => ADP,ATP (M00049)
- Pyrimidine ribonucleotide biosynthesis, UMP => UDP/UTP,CDP/CTP (M00052)
